anaerobic energy metabolism (invertebrates, cytosol) in an organism or community that the file does not name
Subsystem of output_orthofinder_from_LF82 (PaulineGHG/aucomana), a genome-scale metabolic model of an organism or community that the file does not name. It holds 4 reactions and 6 genes.

1. lanine racemase, catabolic
   L-alanine ⇌ D-alanine  (cytosol)
   Genes: (EC042_1239) or (EC042_4421)

2. Aspartate aminotransferase
   L-aspartate + 2-oxoglutarate ⇌ oxaloacetate + L-glutamate  (cytosol)
   Genes: EC042_1019

3. Malate dehydrogenase
   (S)-malate + NAD+ ⇌ oxaloacetate + NADH + H+  (cytosol)
   Genes: EC042_3521

4. Pyruvate kinase II
   H+ + phosphoenolpyruvate + ADP → pyruvate + ATP  (cytosol)
   Genes: (EC042_2021) or (EC042_1843)